One subsystem of Lactobacillus similis DSM 23365 = JCM 2765 (Tjmoutinho/Lactobacillus), a genome-scale metabolic model of Secundilactobacillus similis DSM 23365 = JCM 2765: 6 reactions and 9 genes.
The model file names no subsystems; reactions are grouped by the subsystem or pathway that their identifiers have in BiGG, VMH, KEGG or MetaCyc, so a group may be only a fragment of its pathway.

reaction | equation | compartment | EC | gene rule | PMID
2-phenylacetamide amidohydrolase | H2O + H+ + 2-Phenylacetamide <-> NH3 + PACT | cytosol | 3.5.1.4 | 1423804_._4_._peg_._150 | -
acetaldehyde:NAD+ oxidoreductase (CoA-acetylating) | NAD + CoA + Acetaldehyde <-> NADH + Acetyl-CoA + H+ | cytosol | 1.2.1.10 | 1423804_._4_._peg_._1885 or 1423804_._4_._peg_._2494 | -
2-Hydroxy-6-oxonona-2,4-diene-1,9-dioate succinylhydrolase | H2O + 2-Hydroxy-6-oxonona-2,4-diene-1,9-dioate -> Succinate + H+ + Oxopent-4-enoate | cytosol | 3.7.1.-, 3.7.1.14 | 1423804_._4_._peg_._3141 | -
2-hydroxy-6-ketononotrienedioate hydrolase | H2O + 2-Hydroxy-6-ketononatrienedioate -> H+ + Fumarate + Oxopent-4-enoate | cytosol | 3.7.1.-, 3.7.1.14 | 1423804_._4_._peg_._3141 | -
(S)-3-hydroxyacyl-CoA:NAD+ oxidoreductase | NAD + 4 H+ + (3S)-3-Hydroxyadipyl-CoA <-> NADH + 3-Oxoadipyl-CoA | cytosol | 1.1.1.157, 1.1.1.35 | (1423804_._4_._peg_._1211 or 1423804_._4_._peg_._1222 or 1423804_._4_._peg_._2268 or 1423804_._4_._peg_._2944) or (1423804_._4_._peg_._1211 or 1423804_._4_._peg_._1222 or 1423804_._4_._peg_._2268 or 1423804_._4_._peg_._2944) | -
L-Phenylalanine:2-oxoglutarate aminotransferase | 2-Oxoglutarate + L-Phenylalanine <-> L-Glutamate + Phenylpyruvate | cytosol | 2.6.1.1, 2.6.1.5, 2.6.1.57 | 1423804_._4_._peg_._188 | -

Subsystem: Phenylalanine metabolism